tarmodelcandida_based on seq (hongzhonglu/AlphaGEM): Glycine, serine and threonine metabolism
Organism: an organism or community that the file does not name
32 reactions and 21 genes.

1. aspartate kinase, EC 2.7.2.4
   ATP + L-aspartate → 4-phospho-L-aspartate + ADP  (cytosol)
   Genes: A0A1D8PMB8
   Evidence: PMID 9315655

2. aspartate-semialdehyde dehydrogenase, EC 1.2.1.11
   4-phospho-L-aspartate + H+ + NADPH → L-aspartate 4-semialdehyde + NADP(+) + phosphate  (cytosol)
   Genes: Q5ALM0
   Evidence: PMID 2570346

3. homoserine dehydrogenase (NADH), EC 1.1.1.3
   H+ + L-aspartate 4-semialdehyde + NADH → L-homoserine + NAD  (cytosol)
   Genes: Q5AIA2
   Evidence: PMID 8500624, 11341914

4. homoserine kinase, EC 2.7.1.39
   ATP + L-homoserine → ADP + H+ + O-phospho-L-homoserine  (cytosol)
   Genes: Q92209
   Evidence: PMID 8973190

5. threonine synthase, EC 4.2.3.1
   H2O + O-phospho-L-homoserine → L-threonine + phosphate  (cytosol)
   Genes: A0A1D8PNG9
   Evidence: PMID 8082795

6. L-threonine deaminase, EC 4.3.1.17, 4.3.1.19
   L-threonine → 2-oxobutanoate + ammonium  (cytosol)
   Genes: A0A1D8PGA8
   Evidence: PMID 1628804

7. threonine aldolase, EC 4.1.2.48
   L-threonine → acetaldehyde + L-glycine  (cytosol)
   Genes: A0A1D8PSW2
   Evidence: PMID 9151955

8. glycine hydroxymethyltransferase, EC 2.1.2.1
   L-serine + THF ⇌ 5,10-methylenetetrahydrofolate + H2O + L-glycine  (cytosol)
   Genes: O13426
   Evidence: PMID 8852837
   Note: alternative MetaNetX ID MNXR124474 (PR #220)

9. homoserine dehydrogenase (NADP), EC 1.1.1.3
   H+ + L-aspartate 4-semialdehyde + NADPH → L-homoserine + NADP(+)  (cytosol)
   Genes: Q5AIA2
   Evidence: PMID 8500624

10. L-allo-threonine dehydrogenase, EC 1.1.1.381
   L-allothreonine + NADP(+) ⇌ H+ + L-2-amino-3-oxobutanoate + NADPH  (cytosol)
   Genes: Q5AML3
   Evidence: PMID 12535615

11. glycine C-acetyltransferase
   CoA + L-2-amino-3-oxobutanoate → acetyl-CoA + L-glycine  (cytosol)
   Evidence: PMID 3086094

12. L-2-amino-3-oxobutanoate decarboxylation (spontaneous)
   H+ + L-2-amino-3-oxobutanoate → aminoacetone + CO2  (cytosol)

13. Aminoacetone:oxygen oxidoreductase(deaminating)(flavin-containing)
   aminoacetone + H2O + oxygen → ammonium + hydrogen peroxide + methylglyoxal  (cytosol)
   Evidence: PMID 3086094

14. L-serine dehydrogenase, EC 1.1.1.381
   L-serine + NADP(+) → H+ + L-alpha-formylglycine + NADPH  (cytosol)
   Genes: Q5AML3
   Evidence: PMID 12535615

15. glycine hydroxymethyltransferase, EC 2.1.2.1
   L-serine + THF ⇌ 5,10-methylenetetrahydrofolate + H2O + L-glycine  (mitochondrion)
   Genes: A0A1D8PRB3
   Evidence: PMID 22672422, 8852837
   Note: alternative MetaNetX ID MNXR124474 (PR #220)

16. glycine cleavage system, EC 1.4.4.2, 1.8.1.4, 2.1.2.10
   L-glycine + NAD + THF → 5,10-methylenetetrahydrofolate + ammonium + CO2 + NADH  (mitochondrion)
   Genes: Q5AKX1 and A0A1D8PPW9 and Q59RQ6 and A0A1D8PE97

17. glycine-cleavage complex (lipoamide), EC 1.4.4.2, 1.8.1.4, 2.1.2.10
   H+ + L-glycine + lipoamide → CO2 + S(8)-aminomethyldihydrolipoamide  (mitochondrion)
   Genes: Q5AKX1 and A0A1D8PPW9 and Q59RQ6 and A0A1D8PE97

18. glycine-cleavage system (lipoamide), EC 1.4.4.2, 1.8.1.4, 2.1.2.10
   S(8)-aminomethyldihydrolipoamide + THF → 5,10-methylenetetrahydrofolate + ammonium + dihydrolipoamide  (mitochondrion)
   Genes: Q5AKX1 and A0A1D8PPW9 and Q59RQ6 and A0A1D8PE97

19. glycine-cleavage complex (lipoamide), EC 1.2.4.2, 1.4.4.2, 1.8.1.4, 2.1.2.10, 2.3.1.61
   dihydrolipoamide + NAD → H+ + lipoamide + NADH  (mitochondrion)
   Genes: (Q5AKX1 and A0A1D8PPW9 and Q59RQ6 and A0A1D8PE97) or (A0A1D8PTH3 and Q59RQ6 and A0A1D8PJ26)

20. glycine-cleavage complex (lipoylprotein), EC 1.4.4.2, 1.8.1.4, 2.1.2.10
   L-glycine + lipoylprotein → CO2 + S(8)-aminomethyldihydrolipoylprotein  (mitochondrion)
   Genes: Q5AKX1 and A0A1D8PPW9 and Q59RQ6 and A0A1D8PE97
   Note: model.S(606,395) curated (PR #222)

21. glycine-cleavage complex (lipoylprotein), EC 1.4.4.2, 1.8.1.4, 2.1.2.10
   H+ + S(8)-aminomethyldihydrolipoylprotein + THF → 5,10-methylenetetrahydrofolate + ammonium + dihydrolipoylprotein  (mitochondrion)
   Genes: Q5AKX1 and A0A1D8PPW9 and Q59RQ6 and A0A1D8PE97
   Note: MetaNetX ID curated (PR #220) | KEGG ID curated (PR #220) | model.S(606,396) curated (PR #222)

22. glycine-cleavage complex (lipoylprotein), EC 1.4.4.2, 1.8.1.4, 2.1.2.10
   dihydrolipoylprotein + NAD → H+ + lipoylprotein + NADH  (mitochondrion)
   Genes: Q5AKX1 and A0A1D8PPW9 and Q59RQ6 and A0A1D8PE97

23. L-allo-threonine aldolase, EC 4.1.2.48
   L-allothreonine → acetaldehyde + L-glycine  (cytosol)
   Genes: A0A1D8PSW2
   Evidence: PMID 9151955

24. L-threonine deaminase, EC 4.3.1.19
   L-threonine → 2-oxobutanoate + ammonium  (mitochondrion)
   Genes: Q59P56
   Evidence: PMID 3289762

25. phosphoglycerate dehydrogenase, EC 1.1.1.399, 1.1.1.95
   3-phosphonato-D-glycerate(3-) + NAD → 3-phospho-hydroxypyruvate + H+ + NADH  (cytosol)
   Genes: Q5A3K7
   Evidence: PMID 12525494

26. phosphoserine transaminase, EC 2.6.1.52
   3-phospho-hydroxypyruvate + L-glutamate → 2-oxoglutarate + 3-phospho-serine  (cytosol)
   Genes: Q59P52
   Evidence: PMID 8017107

27. phosphoglycerate dehydrogenase, EC 1.1.1.95
   NAD + 2-hydroxyglutarate ⇌ 2-oxoglutarate + H+ + NADH  (cytosol)
   Genes: Q5A3K7
   Note: metabolites observed in metabolomics data (PR #156)

28. phosphoserine phosphatase (L-serine), EC 3.1.3.3
   3-phospho-serine + H2O → L-serine + phosphate  (cytosol)
   Genes: Q5A0H3
   Evidence: PMID 1326413

29. cystathionine beta-synthase, EC 4.2.1.22
   L-homocysteine + L-serine → H2O + L-cystathionine  (cytosol)
   Genes: Q59T95
   Evidence: PMID 10766767

30. L-serine deaminase, EC 4.3.1.17, 4.3.1.19
   L-serine → ammonium + pyruvate  (cytosol)
   Genes: A0A1D8PGA8
   Evidence: PMID 2194168

31. acid phosphatase / phosphotransferase, EC 3.1.3.-
   H2O + O-phospho-L-threonine → L-threonine + phosphate  (cytosol)
   Note: added after the Biolog update (PR #149); rhea:30579;O-phospho-L-threonine_P Source

32. D-O-Phosphoserine phosphohydrolase, EC 3.1.3.3
   H2O + O-phosphonatooxy-D-serine(2-) ⇌ phosphate + D-Serine  (cytosol)
   Note: added after the Biolog update (PR #149); rhea:24873;O-phosphonatooxy-D-serine(2-)_P Source